Cofactor and Prosthetic Group Biosynthesis, Porphyrin and Chlorophyll Metabolism in an organism or community that the file does not name
Subsystem of 15070 (SBRG/Pseudomonas_putida_GEMs), a genome-scale metabolic model of an organism or community that the file does not name. It holds 3 reactions and 3 genes.
The model file names no subsystems; reactions are grouped by the subsystem or pathway that their identifiers have in BiGG, VMH, KEGG or MetaCyc, so a group may be only a fragment of its pathway.

1. cobalamin biosynthesis
   Reduced FMN + H2O + O2 => 5,6-Dimethylbenzimidazole + 1,2-Dioxopropanoic acid + D-Erythrose 4-phosphate + Urea  (cytosol)
   Genes: PP_1674
   MetaNetX MNXR96311

2. hydrogenobyrinic acid a c diamide synthase glutamine hydrolysing
   2 ATP + 2 L-Glutamine + H2O + Hydrogenobyrinate => 2 ADP + 2 L-Glutamate + 2 H+ + Hydrogenobyrinate a,c diamide + Diphosphate  (cytosol)
   Genes: PP_1673

3. cobaltochelatase, EC 6.6.1.2
   ATP + Co2+ + H2O + Hydrogenobyrinate a,c diamide => ADP + Cob(II)yrinate a,c diamide + 2 H+ + Phosphate  (cytosol)
   Genes: PP_3507